A KEGG organism pathway
Organism: Chlamydia trachomatis G/9301 (Prokaryotes > Bacteria > Chlamydiota > Chlamydia)
Projected from a reference pathway through KEGG orthologs, so not all of it need apply to this organism.

## Reactions
UDP-N-acetyl-alpha-D-glucosamine => UDP-N-acetyl-3-(1-carboxyvinyl)-D-glucosamine. Phosphoenolpyruvate + UDP-N-acetyl-alpha-D-glucosamine <=> UDP-N-acetyl-3-(1-carboxyvinyl)-D-glucosamine + Orthophosphate (R00660, EC 2.5.1.7). Catalysed by UDP-N-acetylglucosamine 1-carboxyvinyltransferase: CTG9301_02385.
UDP-N-acetyl-3-(1-carboxyvinyl)-D-glucosamine => UDP-N-acetylmuramate. UDP-N-acetylmuramate + NAD+ <=> UDP-N-acetyl-3-(1-carboxyvinyl)-D-glucosamine + NADH + H+ (R03191, EC 1.3.1.98). Catalysed by UDP-N-acetylmuramate dehydrogenase: murB (CTG9301_04425).
UDP-N-acetylmuramoyl-L-alanine => UDP-N-acetylmuramoyl-L-alanyl-D-glutamate. ATP + UDP-N-acetylmuramoyl-L-alanine + D-Glutamate <=> ADP + Orthophosphate + UDP-N-acetylmuramoyl-L-alanyl-D-glutamate (R02783, EC 6.3.2.9). Catalysed by UDP-N-acetylmuramoylalanine--D-glutamate ligase: murD (CTG9301_04030).
UDP-N-acetylmuramoyl-L-alanyl-gamma-D-glutamyl-L-lysine + D-Alanyl-D-alanine => UDPMurNAc(oyl-L-Ala-D-gamma-Glu-L-Lys-D-Ala-D-Ala). ATP + UDP-N-acetylmuramoyl-L-alanyl-gamma-D-glutamyl-L-lysine + D-Alanyl-D-alanine <=> ADP + Orthophosphate + UDPMurNAc(oyl-L-Ala-D-gamma-Glu-L-Lys-D-Ala-D-Ala) (R04573, EC 6.3.2.10). Catalysed by UDP-N-acetylmuramoyl-tripeptide--D-alanyl-D-alanine ligase: CTG9301_04020.
UDPMurNAc(oyl-L-Ala-D-gamma-Glu-L-Lys-D-Ala-D-Ala) + di-trans,poly-cis-Undecaprenyl phosphate => MurAc(oyl-L-Ala-D-gamma-Glu-L-Lys-D-Ala-D-Ala)-diphospho-undecaprenol. UDPMurNAc(oyl-L-Ala-D-gamma-Glu-L-Lys-D-Ala-D-Ala) + di-trans,poly-cis-Undecaprenyl phosphate <=> UMP + MurAc(oyl-L-Ala-D-gamma-Glu-L-Lys-D-Ala-D-Ala)-diphospho-undecaprenol (R05629, EC 2.7.8.13). Catalysed by phospho-N-acetylmuramoyl-pentapeptide-transferase: mraY (CTG9301_04025).
MurAc(oyl-L-Ala-D-gamma-Glu-L-Lys-D-Ala-D-Ala)-diphospho-undecaprenol => Undecaprenyl-diphospho-N-acetylmuramoyl-(N-acetylglucosamine)-L-alanyl-gamma-D-glutamyl-L-lysyl-D-alanyl-D-alanine. MurAc(oyl-L-Ala-D-gamma-Glu-L-Lys-D-Ala-D-Ala)-diphospho-undecaprenol + UDP-N-acetyl-alpha-D-glucosamine <=> Undecaprenyl-diphospho-N-acetylmuramoyl-(N-acetylglucosamine)-L-alanyl-gamma-D-glutamyl-L-lysyl-D-alanyl-D-alanine + UDP (R05662, EC 2.4.1.227). Catalysed by UDP-N-acetylglucosamine--N-acetylmuramyl-(pentapeptide) pyrophosphoryl-undecaprenol N-acetylglucosamine transferase: murG (CTG9301_04045).
UDP-N-acetylmuramoyl-L-alanyl-D-glutamate => UDP-N-acetylmuramoyl-L-alanyl-gamma-D-glutamyl-meso-2,6-diaminopimelate. ATP + UDP-N-acetylmuramoyl-L-alanyl-D-glutamate + meso-2,6-Diaminoheptanedioate <=> ADP + Orthophosphate + UDP-N-acetylmuramoyl-L-alanyl-gamma-D-glutamyl-meso-2,6-diaminopimelate (R02788, EC 6.3.2.13). Catalysed by UDP-N-acetylmuramoyl-L-alanyl-D-glutamate--2,6-diaminopimelate ligase: murE (CTG9301_01380).
UDP-N-acetylmuramoyl-L-alanyl-gamma-D-glutamyl-meso-2,6-diaminopimelate + D-Alanyl-D-alanine => UDP-N-acetylmuramoyl-L-alanyl-D-glutamyl-6-carboxy-L-lysyl-D-alanyl-D-alanine. ATP + UDP-N-acetylmuramoyl-L-alanyl-gamma-D-glutamyl-meso-2,6-diaminopimelate + D-Alanyl-D-alanine <=> ADP + Orthophosphate + UDP-N-acetylmuramoyl-L-alanyl-D-glutamyl-6-carboxy-L-lysyl-D-alanyl-D-alanine (R04617, EC 6.3.2.10). Catalysed by UDP-N-acetylmuramoyl-tripeptide--D-alanyl-D-alanine ligase: CTG9301_04020.
UDP-N-acetylmuramoyl-L-alanyl-D-glutamyl-6-carboxy-L-lysyl-D-alanyl-D-alanine + di-trans,poly-cis-Undecaprenyl phosphate => Undecaprenyl-diphospho-N-acetylmuramoyl-L-alanyl-D-glutamyl-meso-2,6-diaminopimeloyl-D-alanyl-D-alanine. UDP-N-acetylmuramoyl-L-alanyl-D-glutamyl-6-carboxy-L-lysyl-D-alanyl-D-alanine + di-trans,poly-cis-Undecaprenyl phosphate <=> UMP + Undecaprenyl-diphospho-N-acetylmuramoyl-L-alanyl-D-glutamyl-meso-2,6-diaminopimeloyl-D-alanyl-D-alanine (R05630, EC 2.7.8.13). Catalysed by phospho-N-acetylmuramoyl-pentapeptide-transferase: mraY.
Undecaprenyl-diphospho-N-acetylmuramoyl-L-alanyl-D-glutamyl-meso-2,6-diaminopimeloyl-D-alanyl-D-alanine => Undecaprenyl-diphospho-N-acetylmuramoyl-(N-acetylglucosamine)-L-alanyl-D-glutamyl-meso-2,6-diaminopimeloyl-D-alanyl-D-alanine. Undecaprenyl-diphospho-N-acetylmuramoyl-L-alanyl-D-glutamyl-meso-2,6-diaminopimeloyl-D-alanyl-D-alanine + UDP-N-acetyl-alpha-D-glucosamine <=> Undecaprenyl-diphospho-N-acetylmuramoyl-(N-acetylglucosamine)-L-alanyl-D-glutamyl-meso-2,6-diaminopimeloyl-D-alanyl-D-alanine + UDP (R05032, EC 2.4.1.227). Catalysed by UDP-N-acetylglucosamine--N-acetylmuramyl-(pentapeptide) pyrophosphoryl-undecaprenol N-acetylglucosamine transferase: murG.
UDP-N-acetyl-3-(1-carboxyvinyl)-D-glucosamine => UDP-N-acetylmuramate. UDP-N-acetylmuramate + NADP+ <=> UDP-N-acetyl-3-(1-carboxyvinyl)-D-glucosamine + NADPH + H+ (R03192, EC 1.3.1.98). Catalysed by UDP-N-acetylmuramate dehydrogenase: murB.
D-Alanine <=> D-Alanyl-D-alanine. ATP + 2 D-Alanine <=> ADP + Orthophosphate + D-Alanyl-D-alanine (R01150, EC 6.3.2.4). Catalysed by D-alanine-D-alanine ligase: CTG9301_04050.
trans,trans-Farnesyl diphosphate => di-trans,poly-cis-Undecaprenyl diphosphate. trans,trans-Farnesyl diphosphate + 8 Isopentenyl diphosphate <=> di-trans,poly-cis-Undecaprenyl diphosphate + 8 Diphosphate (R06447, EC 2.5.1.31). Catalysed by undecaprenyl diphosphate synthase: CTG9301_02355.

## Other genes on the map
CTG9301_01385: penicillin-binding protein [K03587; EC 3.4.16.4]
CTG9301_02895: D-alanyl-D-alanine carboxypeptidase [K07258; EC 3.4.16.4]

This pathway is Peptidoglycan biosynthesis - Chlamydia trachomatis G/9301.
KEGG pathway ctv00550
Class: Metabolism > Glycan biosynthesis and metabolism

Peptidoglycan is a macromolecule made of long aminosugar strands cross-linked by short peptides. It forms the cell wall in bacteria surrounding the cytoplasmic membrane. The glycan strands are typically comprised of repeating N-acetylglucosamine (GlcNAc) and N-acetylmuramic acid (MurNAc) disaccharides. Each MurNAc is linked to a peptide of three to five amino acid residues. Disaccharide subunits are first assembled on the cytoplasmic side of the bacterial membrane on a polyisoprenoid anchor (lipid I and II). Polymerization of disaccharide subunits by transglycosylases and cross-linking of glycan strands by transpeptidases occur on the other side of the membrane. Bacterial cell wall biosynthesis inhibitors form a major class of antibiotics.
